Cardiolipin Biosynthesis CL(i-12:0/17:0/i-17:0/18:0) (SMP0224755)

Organism: Homo sapiens
Category: Metabolite Pathway / Metabolic

Summary:
Cardiolipin (CL) is an important component of the inner mitochondrial membrane where it constitutes about 20% of the total lipid composition. It is essential for the optimal function of numerous enzymes that are involved in mitochondrial energy metabolism (Wikipedia). Cardiolipin biosynthesis occurs mainly in the mitochondria, but there also exists an alternative synthesis route for CDP-diacylglycerol that takes place in the endoplasmic reticulum. This second route may supplement this pathway. All membrane-localized enzymes are coloured dark green in the image. First, dihydroxyacetone phosphate (or glycerone phosphate) from glycolysis is used by the cytosolic enzyme glycerol-3-phosphate dehydrogenase [NAD(+)] to synthesize sn-glycerol 3-phosphate. Second, the mitochondrial outer membrane enzyme glycerol-3-phosphate acyltransferase esterifies an acyl-group to the sn-1 position of sn-glycerol 3-phosphate to form 1-acyl-sn-glycerol 3-phosphate (lysophosphatidic acid or LPA). Third, the enzyme 1-acyl-sn-glycerol-3-phosphate acyltransferase converts LPA into phosphatidic acid (PA or 1,2-diacyl-sn-glycerol 3-phosphate) by esterifying an acyl-group to the sn-2 position of the glycerol backbone. PA is then transferred to the inner mitochondrial membrane to continue cardiolipin synthesis. Fourth, magnesium-dependent phosphatidate cytidylyltransferase catalyzes the conversion of PA into CDP-diacylglycerol. Fifth, CDP-diacylglycerol--glycerol-3-phosphate 3-phosphatidyltransferase synthesizes phosphatidylglycerophosphate (PGP). Sixth, phosphatidylglycerophosphatase and protein-tyrosine phosphatase dephosphorylates PGP to form phosphatidylglycerol (PG). Last, cardiolipin synthase catalyzes the synthesis of cardiolipin by transferring a phosphatidyl group from a second CDP-diacylglycerol to PG. It requires a divalent metal cation cofactor.

Reactions among these elements:
1. Dihydroxyacetone phosphate + NADH => Glycerol 3-phosphate + NAD; catalyst: Glycerol-3-phosphate dehydrogenase [NAD(+)], cytoplasmic (GPD1)
2. Isododecanoyl-CoA + Glycerol 3-phosphate => Coenzyme A + LysoPA(i-12:0/0:0); catalyst: Glycerol-3-phosphate acyltransferase (GPAM)

Proteins:
Glycerol-3-phosphate dehydrogenase [NAD(+)], cytoplasmic (GPD1, P21695); 1-Acyl-sn-glycerol-3-phosphate acyltransferase epsilon (AGPAT5, Q9NUQ2); Phosphatidate cytidylyltransferase 2 (CDS2, O95674); CDP-diacylglycerol--glycerol-3-phosphate 3-phosphatidyltransferase, mitochondrial (PGS1, Q32NB8); Phosphatidylglycerophosphatase and protein-tyrosine phosphatase 1 (PTPMT1, Q8WUK0); Glycerol-3-phosphate acyltransferase

Genes in the diagram:
GPAM

Metabolites:
Coenzyme A; Cytidine monophosphate; Cytidine triphosphate; Dihydroxyacetone phosphate; Glycerol 3-phosphate; Heptadecanoyl-CoA; Hydrogen Ion; Isododecanoyl-CoA; LysoPA(i-12:0/0:0); NAD; NADH; PG(16:0/16:0); Phosphate; Pyrophosphate; Water

References:
PMID 16678169, PMID 21173190, PMID 22409430, PMID 18238778, PMID 16460752, PMID 24549054, PMID 7772607, PMID 14702039, PMID 17974005